One subsystem of SRR9222310.asm1 (Gibbons-Lab/2021_microbiome_course_data), a genome-scale metabolic model of an organism or community that the file does not name: 84 reactions and 1 gene.
The model file names no subsystems; reactions are grouped by the subsystem or pathway that their identifiers have in BiGG, VMH, KEGG or MetaCyc, so a group may be only a fragment of its pathway.

- 2',3'-Cyclic AMP [extracellular space] <=> 2',3'-Cyclic AMP [periplasm]. 23cAMP transport via diffusion (extracellular to periplasm), no gene assigned.
- 2',3'-Cyclic CMP [extracellular space] <=> 2',3'-Cyclic CMP [periplasm]. 23cCMP transport via diffusion (extracellular to periplasm), no gene assigned.
- 2',3'-Cyclic GMP [extracellular space] <=> 2',3'-Cyclic GMP [periplasm]. 23cGMP transport via diffusion (extracellular to periplasm), no gene assigned.
- 2',3'-Cyclic UMP [extracellular space] <=> 2',3'-Cyclic UMP [periplasm]. 23cUMP transport via diffusion (extracellular to periplasm), no gene assigned.
- L-alanine-D-glutamate-meso-2,6-diaminoheptanedioate [extracellular space] <=> L-alanine-D-glutamate-meso-2,6-diaminoheptanedioate [periplasm]. LalaDgluMdap (tripeptide) transport via diffusion (extracellular to periplasm), no gene assigned.
- N-Acetyl-D-mannosamine [extracellular space] <=> N-Acetyl-D-mannosamine [periplasm]. N-acetyl-D-mannosamine transport via diffusion (extracellular to periplasm), no gene assigned.
- Acetate [extracellular space] <=> Acetate [periplasm]. Acetate transport via diffusion (extracellular to periplasm), no gene assigned.
- Adenine [extracellular space] <=> Adenine [periplasm]. Adenine transport via diffusion (extracellular to periplasm), no gene assigned.
- D-Alanyl-D-alanine [extracellular space] <=> D-Alanyl-D-alanine [periplasm]. D-alanyl-D-alanine (DalaDala) transport via diffusion (extracellular to periplasm), no gene assigned.
- L-Alanine [extracellular space] <=> L-Alanine [periplasm]. L-alanine transport via diffusion (extracellular to periplasm), no gene assigned.
- N-Acetyl-D-glucosamine(anhydrous)N-Acetylmuramic acid [extracellular space] <=> N-Acetyl-D-glucosamine(anhydrous)N-Acetylmuramic acid [periplasm]. GlcNAc-anhMurNAc transport via diffusion (extracellular to periplasm), no gene assigned.
- Arbutin [extracellular space] => Arbutin [periplasm]. Arbutin transport via diffusion (extracellular to periplasm), no gene assigned.
- L-Arabinose [extracellular space] <=> L-Arabinose [periplasm]. L-arabinose transport via diffusion (extracellular to periplasm), no gene assigned.
- L-Arginine [extracellular space] <=> L-Arginine [periplasm]. L-arginine transport via diffusion (extracellular to periplasm), no gene assigned.
- L-Asparagine [extracellular space] <=> L-Asparagine [periplasm]. L-asparagine transport via diffusion (extracellular to periplasm), no gene assigned.
- Beta-Alanine [extracellular space] <=> Beta-Alanine [periplasm]. Beta-alanine transport via diffusion (extracellular to periplasm), no gene assigned.
- Butyrate (n-C4:0) [extracellular space] <=> Butyrate (n-C4:0) [periplasm]. Butyrate transport via diffusion (extracellular to periplasm), no gene assigned.
- Cadmium [extracellular space] <=> Cadmium [periplasm]. Cadmium (Cd+2) transport via diffusion (extracellular to periplasm), no gene assigned.
- N,N'-diacetylchitobiose [extracellular space] <=> N,N'-diacetylchitobiose [periplasm]. Chitobiose transport via diffusion (extracellular to periplasm), no gene assigned.
- Chloramphenicol [extracellular space] <=> Chloramphenicol [periplasm]. Chloramphenicol transport via diffusion (extracellular to periplasm), no gene assigned.
- CO2 [extracellular space] <=> CO2 [periplasm]. CO2 transport via diffusion (extracellular to periplasm), spontaneous (no gene).
- L-Carnitine [extracellular space] <=> L-Carnitine [periplasm]. L-carnitine transport via diffusion (extracellular to periplasm), no gene assigned.
- Hydrogen cyanide [extracellular space] <=> Hydrogen cyanide [periplasm]. Cyanide transport via diffusion (extracellular to periplasm), no gene assigned.
- Cytidine [extracellular space] <=> Cytidine [periplasm]. Cytidine transport via diffusion (extracellular to periplasm), no gene assigned.
- D-Serine [extracellular space] <=> D-Serine [periplasm]. D-serine transport via diffusion (extracellular to periplasm), no gene assigned.
- Fe2+ [extracellular space] <=> Fe2+ [periplasm]. Iron (II) transport via diffusion (extracellular to periplasm), no gene assigned.
- Iron (Fe3+) [extracellular space] <=> Iron (Fe3+) [periplasm]. Iron (III) transport via diffusion (extracellular to periplasm), no gene assigned.
- Formamide [extracellular space] <=> Formamide [periplasm]. Formamide transport via diffusion extracellular to periplasm, no gene assigned.
- D-Fructose [extracellular space] <=> D-Fructose [periplasm]. D-fructose transport via diffusion (extracellular to periplasm), no gene assigned.
- Sn-Glycero-3-phosphoethanolamine [extracellular space] <=> Sn-Glycero-3-phosphoethanolamine [periplasm]. Glycero-3-phosphoethanolamine transport via diffusion (extracellular to periplasm), no gene assigned.
- D-Galactose [extracellular space] <=> D-Galactose [periplasm]. D-galactose transport via diffusion (extracellular to periplasm), no gene assigned.
- D-Glucosamine [extracellular space] <=> D-Glucosamine [periplasm]. D-glucosamine transport via diffusion (extracellular to periplasm), no gene assigned.
- Gamma-butyrobetaine [extracellular space] <=> Gamma-butyrobetaine [periplasm]. Gamma-butyrobetaine transport via diffusion (extracellular to periplasm), no gene assigned.
- L-Glutamine [extracellular space] <=> L-Glutamine [periplasm]. L-glutamine transport via diffusion (extracellular to periplasm), no gene assigned.
- Glycine betaine [extracellular space] <=> Glycine betaine [periplasm]. Glycine betaine transport via diffusion (extracellular to periplasm), no gene assigned.
- Glycerol 2-phosphate [extracellular space] <=> Glycerol 2-phosphate [periplasm]. Glycerol-2-phosphate transport via diffusion (extracellular to periplasm), no gene assigned.
- Guanosine [extracellular space] <=> Guanosine [periplasm]. Guanosine transport via diffusion (extracellular to periplasm), no gene assigned.
- H2O [extracellular space] <=> H2O [periplasm]. H2O transport via diffusion (extracellular to periplasm), spontaneous (no gene).
- L-Histidine [extracellular space] <=> L-Histidine [periplasm]. L-histidine transport via diffusion (extracellular to periplasm), no gene assigned.
- Hexanoate (n-C6:0) [extracellular space] <=> Hexanoate (n-C6:0) [periplasm]. Hexanoate transport via diffusion (extracellular to periplasm), no gene assigned.
- L-Isoleucine [extracellular space] <=> L-Isoleucine [periplasm]. L-isoleucine transport via diffusion (extracellular to periplasm), no gene assigned.
- Indole [extracellular space] <=> Indole [periplasm]. Indole transport via diffusion (extracellular to periplasm), no gene assigned.
- L-alanine-L-glutamate [extracellular space] <=> L-alanine-L-glutamate [periplasm]. L-alanyl-L-glutamate transport via diffusion (extracellular to periplasm), no gene assigned.
- L-Lysine [extracellular space] <=> L-Lysine [periplasm]. L-lysine transport via diffusion (extracellular to periplasm), no gene assigned.
- D-Malate [extracellular space] <=> D-Malate [periplasm]. D-Malate transport via diffusion (extracellular to periplasm), no gene assigned.
- 2(alpha-D-Mannosyl)-D-glycerate [extracellular space] <=> 2(alpha-D-Mannosyl)-D-glycerate [periplasm]. 2-O-alpha-mannosyl-D-glycerate transport via diffusion (extracellular to periplasm), no gene assigned.
- D-Mannose [extracellular space] <=> D-Mannose [periplasm]. D-mannose transport via diffusion (extracellular to periplasm), no gene assigned.
- Methanol [extracellular space] <=> Methanol [periplasm]. Methanol transport via diffusion (extracellular to periplasm), spontaneous (no gene).
- L-Methionine [extracellular space] <=> L-Methionine [periplasm]. L-methionine transport via diffusion (extracellular to periplasm), no gene assigned.
- Magnesium [extracellular space] <=> Magnesium [periplasm]. Magnesium (Mg+2) transport via diffusion (extracellular to periplasm), no gene assigned.
- S-Methyl-L-methionine [extracellular space] <=> S-Methyl-L-methionine [periplasm]. S-methyl-L-methionine transport via diffusion (extracellular to periplasm), no gene assigned.
- Manganese [extracellular space] <=> Manganese [periplasm]. Manganese (Mn+2) transport via diffusion (extracellular to periplasm), no gene assigned.
- Ammonium [extracellular space] <=> Ammonium [periplasm]. Ammonia transport via diffusion (extracellular to periplasm), spontaneous (no gene).
- Nitrite [extracellular space] <=> Nitrite [periplasm]. Nitrite transport via diffusion (extracellular to periplasm), no gene assigned.
- Nitrate [extracellular space] <=> Nitrate [periplasm]. Nitrate transport via diffusion (extracellular to periplasm), no gene assigned.
- O2 [extracellular space] <=> O2 [periplasm]. Oxygen transport via diffusion (extracellular to periplasm), spontaneous (no gene).
- Ornithine [extracellular space] <=> Ornithine [periplasm]. Ornithine transport via diffusion (extracellular to periplasm), no gene assigned.
- Phenylacetaldehyde [extracellular space] <=> Phenylacetaldehyde [periplasm]. Phenethylacetaldehyde transport via diffusion (extracellular to periplasm), no gene assigned.
- Phenethylamine [extracellular space] <=> Phenethylamine [periplasm]. Phenethylamine transport via diffusion (extracellular to periplasm), no gene assigned.
- L-Phenylalanine [extracellular space] <=> L-Phenylalanine [periplasm]. L-phenylalanine transport via diffusion (extracellular to periplasm), no gene assigned.
- L-Proline [extracellular space] <=> L-Proline [periplasm]. L-proline transport via diffusion (extracellular to periplasm), no gene assigned.
- Putrescine [extracellular space] <=> Putrescine [periplasm]. Putrescine transport via diffusion (extracellular to periplasm), no gene assigned.
- Raffinose [extracellular space] <=> Raffinose [periplasm]. Raffinose transport transport via diffusion extracellular to periplasm, no gene assigned.
- D-Ribose [extracellular space] <=> D-Ribose [periplasm]. Ribose transport via diffusion (extracellular to periplasm), no gene assigned.
- Selenate [extracellular space] <=> Selenate [periplasm]. Selenate transport via diffusion (extracellular to periplasm), no gene assigned.
- L-Serine [extracellular space] <=> L-Serine [periplasm]. L-serine transport via diffusion (extracellular to periplasm), no gene assigned.
- Selenite [extracellular space] <=> Selenite [periplasm]. Selenite transport via diffusion (extracellular to periplasm), no gene assigned.
- Sulfite [extracellular space] <=> Sulfite [periplasm]. Sulfite transport via diffusion (extracellular to periplasm), no gene assigned.
- Sulfate [extracellular space] <=> Sulfate [periplasm]. Sulfate transport via diffusion (extracellular to periplasm), encoded by k141_68_304.
- Spermidine [extracellular space] <=> Spermidine [periplasm]. Spermidine transport via diffusion (extracellular to periplasm), no gene assigned.
- Succinate [extracellular space] <=> Succinate [periplasm]. Succinate transport via diffusion (extracellular to periplasm), no gene assigned.
- Sucrose [extracellular space] <=> Sucrose [periplasm]. Sucrose transport transport via diffusion (extracellular to periplasm), no gene assigned.
- D-Tagatose [extracellular space] <=> D-Tagatose [periplasm]. D Tagatose transport via diffusion extracellular to periplasm, no gene assigned.
- Thiocyanate [extracellular space] <=> Thiocyanate [periplasm]. Thiocyanate transport via diffusion (extracellular to periplasm), no gene assigned.
- Tetrathionate [extracellular space] <=> Tetrathionate [periplasm]. Tetrathionate transport via diffusion extracellular to periplasm, no gene assigned.
- L-Threonine [extracellular space] <=> L-Threonine [periplasm]. L-threonine transport via diffusion (extracellular to periplasm), no gene assigned.
- Trehalose [extracellular space] <=> Trehalose [periplasm]. Trehalose transport via diffusion (extracellular to periplasm), no gene assigned.
- L-Tryptophan [extracellular space] <=> L-Tryptophan [periplasm]. L-tryptophan transport via diffusion (extracellular to periplasm), no gene assigned.
- Tetracycline [extracellular space] <=> Tetracycline [periplasm]. Tetracycline transport via diffusion (extracellular to periplasm), no gene assigned.
- L-Tyrosine [extracellular space] <=> L-Tyrosine [periplasm]. L-tyrosine transport via diffusion (extracellular to periplasm), no gene assigned.
- UDP-N-acetyl-D-glucosamine [extracellular space] <=> UDP-N-acetyl-D-glucosamine [periplasm]. UDP-N-acetyl-D-glucosamine transport via diffusion (extracellular to periplasm), no gene assigned.
- Urate [extracellular space] <=> Urate [periplasm]. Uric acid transport, no gene assigned.
- Uracil [extracellular space] <=> Uracil [periplasm]. Uracil transport via diffusion (extracellular to periplasm), no gene assigned.
- D-Xylose [extracellular space] <=> D-Xylose [periplasm]. D-xylose transport via diffusion (extracellular to periplasm), no gene assigned.

Subsystem: Transport, Outer Membrane Porin